Cysteine and methionine metabolism in Uncultured methanogenic archaeon RC-I
Subsystem of Path2Models BMID000000140706, a genome-scale metabolic model of Uncultured methanogenic archaeon RC-I. It holds 23 reactions and 30 genes.
The model assigns no subsystems; reactions are grouped by the KEGG pathway of their KEGG reaction, so a group may be only a fragment of its pathway. Arrows are two-way because the pipeline did not curate directions.

1. ATP:L-aspartate 4-phosphotransferase, EC 2.7.2.4
   ATP + L-aspartate(1-) <-> 4-phosphonato-L-aspartic acid(2-) + ADP  (intracellular)
   Genes: RCI_RS06215 [RCIX1827] or MetaCyc_GH5P_1113_MONOMER
   KEGG R00480

2. L-Aspartate-4-semialdehyde:NADP+ oxidoreductase (phosphorylating), EC 1.2.1.11
   H(+) + 4-phosphonato-L-aspartic acid(2-) + NADPH <-> L-aspartate 4-semialdehyde + NADP(+) + phosphate  (intracellular)
   Genes: asd [RCIX722] or MetaCyc_GH5P_2311_MONOMER or MetaCyc_GH5P_1933_MONOMER
   KEGG R02291

3. L-Homoserine:NAD+ oxidoreductase, EC 1.1.1.3
   H(+) + NADH(2-) + L-aspartate 4-semialdehyde <-> L-homoserine zwitterion + NAD(+)  (intracellular)
   Genes: RCI_RS14010 [LRC427]
   KEGG R01773

4. L-homoserine:NADP+ oxidoreductase, EC 1.1.1.3
   H(+) + L-aspartate 4-semialdehyde + NADPH <-> L-homoserine zwitterion + NADP(+)  (intracellular)
   Genes: RCI_RS14010 [LRC427] or MetaCyc_GH5P_2537_MONOMER
   KEGG R01775

5. Acetyl-CoA:L-homoserine O-acetyltransferase, EC 2.3.1.31
   CoA + O-acetyl-L-homoserine zwitterion <-> acetyl-CoA(4-) + L-homoserine zwitterion  (intracellular)
   Genes: metX [RCIX1556] or MetaCyc_GH5P_1312_MONOMER
   KEGG R01776

6. 5-Methylthio-5-deoxy-D-ribose-1-phosphate ketol-isomerase, EC 5.3.1.23
   S-methyl-5-thio-alpha-D-ribose 1-phosphate(2-) <-> S-methyl-5-thio-D-ribulose 1-phosphate(2-)  (intracellular)
   Genes: RCI_RS04455 [RCIX2264]
   KEGG R04420

7. S-methyl-5'-thioadenosine:phosphate S-methyl-5-thio-alpha-D-ribosyl-transferase, EC 2.4.2.28
   adenine + S-methyl-5-thio-alpha-D-ribose 1-phosphate(2-) <-> 5'-S-methyl-5'-thioadenosine + phosphate  (intracellular)
   Genes: mtnP [RCIX2368]
   KEGG R01402

8. L-cysteate:2-oxoglutarate aminotransferase, EC 2.6.1.1
   2-oxoglutarate + L-cysteate(1-) <-> 3-sulfonatopyruvate(2-) + L-glutamate  (intracellular)
   Genes: RCI_RS14905 [LRC221] or RCI_RS02210 [RRC58] or MetaCyc_MONOMERH5P_224 or MetaCyc_MONOMERH5P_221 or MetaCyc_GH5P_1010_MONOMER or MetaCyc_GH5P_1178_MONOMER or MetaCyc_GH5P_2703_MONOMER
   KEGG R02433

9. 3-sulfino-L-alanine:2-oxoglutarate aminotransferase, EC 2.6.1.-, 2.6.1.1
   2-oxoglutarate + 3-sulfino-L-alanine <-> 3-sulfinyl-pyruvate + L-glutamate  (intracellular)
   Genes: RCI_RS14905 [LRC221] or RCI_RS02210 [RRC58] or MetaCyc_MONOMERH5P_224 or MetaCyc_MONOMERH5P_221 or MetaCyc_GH5P_1010_MONOMER or MetaCyc_GH5P_1178_MONOMER or MetaCyc_GH5P_2703_MONOMER
   KEGG R02619

10. R04861
   H(+) + pyruvate + HSO(3)(-) <-> H(+) + H2O + 3-sulfinyl-pyruvate  (intracellular)
   KEGG R04861

11. L-Cysteine:2-oxoglutarate aminotransferase, EC 2.6.1.1, 2.6.1.3
   2-oxoglutarate + L-cysteine zwitterion <-> 3-mercaptopyruvate + L-glutamate  (intracellular)
   Genes: RCI_RS14905 [LRC221] or RCI_RS02210 [RRC58]
   KEGG R00895

12. L-cysteine:2-oxoglutarate aminotransferase, EC 2.6.1.1
   2-oxoglutarate + L-cysteine zwitterion <-> 3-mercaptopyruvate + glutamate(1-)  (intracellular)
   Genes: RCI_RS14905 [LRC221] or RCI_RS02210 [RRC58]
   KEGG R00896

13. O-acetyl-L-homoserine:hydrogen sulfide S-(3-amino-3-carboxypropyl)transferase, EC 2.5.1.49, 4.2.99.10, 4.2.99.8
   O-acetyl-L-homoserine zwitterion + hydrogen sulfide <-> homocysteine zwitterion + acetate  (intracellular)
   Genes: RCI_RS07195 [RCIX1554] or MetaCyc_GH5P_1313_MONOMER
   KEGG R01287

14. O-acetyl-L-homoserine acetate-lyase (L-homocysteine forming), EC 2.5.1.49
   H(+) + thioredoxin + trioxidosulfanidosulfate(1-) + O-acetyl-L-homoserine zwitterion <-> homocysteine zwitterion + thioredoxin disulfide + acetate + HSO(3)(-)  (intracellular)
   Genes: RCI_RS07195 [RCIX1554]
   KEGG R02026

15. 5-Methyltetrahydropteroyltri-L-glutamate:L-homocysteine S-methyltransferase, EC 2.1.1.14
   homocysteine zwitterion + 5-methyltetrahydropteroyltri-L-glutamate(4-) <-> tetrahydropteroyltri-L-glutamate(4-) + L-methionine zwitterion  (intracellular)
   Genes: RCI_RS02100 [RRC88] or MetaCyc_MONOMERH5P_244
   KEGG R04405

16. ATP:L-methionine S-adenosyltransferase, EC 2.5.1.6
   H2O + ATP + L-methionine zwitterion <-> diphosphate(3-) + S-adenosyl-L-methionine + phosphate  (intracellular)
   Genes: RCI_RS04490 [RCIX2255] or metK [RRC334] or MetaCyc_GH5P_175_MONOMER or MetaCyc_GH5P_771_MONOMER
   KEGG R00177

17. S-Adenosyl-L-methionine:DNA (cytosine-5-)-methyltransferase, EC 2.1.1.37
   H(+) + a DNA 5-methylcytosine + S-adenosyl-L-homocysteine <-> DNA-Cytosines + S-adenosyl-L-methionine  (intracellular)
   Genes: RCI_RS03415 [RCIX2529] or MetaCyc_GH5P_551_MONOMER
   KEGG R04858

18. S-Adenosyl-L-methionine:L-homocysteine S-methyltransferase, EC 2.1.1.-, 2.1.1.10
   H(+) + S-adenosyl-L-homocysteine + L-methionine zwitterion <-> homocysteine zwitterion + S-adenosyl-L-methionine  (intracellular)
   Genes: RCI_RS02100 [RRC88]
   KEGG R00650

19. S-Adenosyl-L-homocysteine hydrolase, EC 3.3.1.1
   S-adenosyl-L-homocysteine + H2O <-> homocysteine zwitterion + adenosine  (intracellular)
   Genes: ahcY [RRC46] or MetaCyc_MONOMERH5P_213
   KEGG R00192

20. 5-Methyltetrahydrofolate:L-homocysteine S-methyltransferase, EC 2.1.1.13, 2.1.1.14
   L-methionine zwitterion + (6S)-5,6,7,8-tetrahydrofolate <-> homocysteine zwitterion + 5-methyltetrahydrofolate(2-)  (intracellular)
   Genes: RCI_RS02100 [RRC88] or MetaCyc_MONOMERH5P_244
   KEGG R00946

21. Trimethylaminoacetate:L-homosysteine S-methyltransferase, EC 2.1.1.5
   homocysteine zwitterion + betaine <-> N,N-dimethylglycine zwitterion + L-methionine zwitterion  (intracellular)
   Genes: RCI_RS02100 [RRC88]
   KEGG R02821

22. S-(5-deoxy-D-ribos-5-yl)-L-homocysteine homocysteine-lyase [(4S)-4,5-dihydroxypentan-2,3-dione-forming], EC 4.4.1.21
   homocysteine zwitterion + (S)-4,5-dihydroxypentane-2,3-dione <-> S-(5-deoxy-D-ribos-5-yl)-L-homocysteine zwitterion  (intracellular)
   KEGG R01291

23. S-Adenosyl-L-homocysteine homocysteinylribohydrolase, EC 3.2.2.9
   adenine + S-(5-deoxy-D-ribos-5-yl)-L-homocysteine zwitterion <-> S-adenosyl-L-homocysteine + H2O  (intracellular)
   KEGG R00194

Genes: RCI_RS06215, MetaCyc_GH5P_1113_MONOMER, asd, MetaCyc_GH5P_2311_MONOMER, MetaCyc_GH5P_1933_MONOMER, RCI_RS14010, MetaCyc_GH5P_2537_MONOMER, RCI_RS04455, mtnP, RCI_RS02100, MetaCyc_MONOMERH5P_244, RCI_RS04490, metK, MetaCyc_GH5P_175_MONOMER, MetaCyc_GH5P_771_MONOMER, ahcY, MetaCyc_MONOMERH5P_213, RCI_RS03415, MetaCyc_GH5P_551_MONOMER, RCI_RS14905, RCI_RS02210, MetaCyc_MONOMERH5P_224, MetaCyc_MONOMERH5P_221, MetaCyc_GH5P_1010_MONOMER, MetaCyc_GH5P_1178_MONOMER, MetaCyc_GH5P_2703_MONOMER, metX, MetaCyc_GH5P_1312_MONOMER, RCI_RS07195, MetaCyc_GH5P_1313_MONOMER